Organism: Bos taurus
Category: Metabolic
Propagated by homology from PW020374

Description:
A triglyceride (TG, triacylglycerol, TAG, or triacylglyceride) is an ester derived from glycerol and three fatty acids. Triglycerides are the main constituents of body fat in humans and other animals, as well as vegetable fat. They are also present in the blood to enable the bidirectional transference of adipose fat and blood glucose from the liver, and are a major component of human skin oils. (Wikipedia) De novo biosynthesis of triglycerides is also known as the phosphatidic acid pathway, and it is mainly associated with the liver and adipose tissue. All membrane-localized enzymes are coloured dark green in the image. First, dihydroxyacetone phosphate (or glycerone phosphate) from glycolysis is used by the cytosolic enzyme glycerol-3-phosphate dehydrogenase [NAD(+)] to synthesize sn-glycerol 3-phosphate. Second, the mitochondrial outer membrane enzyme glycerol-3-phosphate acyltransferase esterifies an acyl-group to the sn-1 position of sn-glycerol 3-phosphate to form 1-acyl-sn-glycerol 3-phosphate (lysophosphatidic acid or LPA). The next three steps are localized to the endoplasmic reticulum membrane. The enzyme 1-acyl-sn-glycerol-3-phosphate acyltransferase converts LPA into phosphatidic acid (1,2-diacyl-sn-glycerol 3-phosphate) by esterifying an acyl-group to the sn-2 position of the glycerol backbone. Next, magnesium-dependent phosphatidate phosphatase catalyzes the conversion of phosphatidic acid into diacylglycerol. Last, the enzyme diacylglycerol O-acyltransferase synthesizes triacylglycerol from diacylglycerol and a fatty acyl-CoA.

Proteins:
Glycerol-3-phosphate dehydrogenase [NAD(+)], cytoplasmic (GPD1, Q5EA88)

Metabolites:
Coenzyme A; DG(22:0/14:0/0:0); Dihydroxyacetone phosphate; Docosahexaenoyl-CoA; Docosanoyl-CoA; Glycerol 3-phosphate; Hydrogen Ion; LysoPA(22:0/0:0); NAD; NADH; PA(22:0/14:0); Phosphate; Tetradecanoyl-CoA ; TG(22:0/14:0/22:6(4Z,7Z,10Z,13Z,16Z,19Z)); Water

Reactions among these elements:
1. Dihydroxyacetone phosphate + NADH => Glycerol 3-phosphate + NAD; catalysed by Glycerol-3-phosphate dehydrogenase [NAD(+)], cytoplasmic (GPD1)
2. Docosanoyl-CoA + Glycerol 3-phosphate => Coenzyme A + LysoPA(22:0/0:0); catalysed by Glycerol-3-phosphate acyltransferase (GNPAT)
3. LysoPA(22:0/0:0) + Tetradecanoyl-CoA  => Coenzyme A + PA(22:0/14:0); catalysed by 1-Acyl-sn-glycerol-3-phosphate acyltransferase (AGPAT1)
4. PA(22:0/14:0) + Water => DG(22:0/14:0/0:0) + Phosphate; catalysed by Phosphatidate phosphatase
5. DG(22:0/14:0/0:0) + Docosahexaenoyl-CoA => TG(22:0/14:0/22:6(4Z,7Z,10Z,13Z,16Z,19Z)) + Coenzyme A; catalysed by Diacylglycerol O-acyltransferase

Pathway: De Novo Triacylglycerol Biosynthesis TG(22:0/14:0/22:6(4Z,7Z,10Z,13Z,16Z,19Z)) (PW154739)